tRNAchargingpathway in an organism or community that the file does not name
Subsystem of PlantCoreMetabolism v2.0.0 (cropsinsilico/tissue-specific-FBA-models), a genome-scale metabolic model of an organism or community that the file does not name. It holds 20 reactions.

1. LEUCINE--TRNA-LIGASE-RXN:Leucine--tRNA ligase, EC 6.1.1.4
   0.65 ATP + 0.35 aATP + L-Leucine + H+ + LEU_tRNAs => AMP + Charged LEU tRNAs + 0.65 PPi + 0.35 aPPI  (cytoplasm)

2. ASPARTATE--TRNA-LIGASE-RXN:Aspartate--tRNA ligase, EC 6.1.1.12
   L-ASPARTATE + 0.35 aATP + H+ + ASP_tRNAs + 0.65 ATP => AMP + 0.35 aPPI + Charged ASP tRNAs + 0.65 PPi  (cytoplasm)

3. GLUTAMINE--TRNA-LIGASE-RXN:Glutamine--tRNA ligase, EC 6.1.1.18
   0.35 aATP + L-Glutamine + H+ + GLN_tRNAs + 0.65 ATP => 0.65 PPi + AMP + Charged GLN tRNAs + 0.35 aPPI  (cytoplasm)

4. GLURS-RXN:Glutamate--tRNA ligase, EC 6.1.1.17
   0.35 aATP + GLT_tRNAs + H+ + 0.65 ATP + L-Glutamate => 0.35 aPPI + Charged GLT tRNAs + AMP + 0.65 PPi  (cytoplasm)

5. TRYTOPHAN--TRNA-LIGASE-RXN:Tryptophan--tRNA ligase, EC 6.1.1.4
   0.65 ATP + H+ + Charged TRP tRNAs + L-Tryptophan + 0.35 aATP => 0.35 aPPI + 0.65 PPi + AMP + Charged TRP tRNAs  (cytoplasm)

6. SERINE--TRNA-LIGASE-RXN:Serine--tRNA ligase, EC 6.1.1.11
   0.65 ATP + 0.35 aATP + L-Serine + SER_tRNAs + H+ => AMP + Charged SER tRNAs + 0.65 PPi + 0.35 aPPI  (cytoplasm)

7. HISTIDINE--TRNA-LIGASE-RXN:Histidine--tRNA ligase, EC 6.1.1.21
   0.65 ATP + 0.35 aATP + L-Histidine + H+ + HIS_tRNAs => 0.65 PPi + Charged HIS tRNAs + 0.35 aPPI + AMP  (cytoplasm)

8. THREONINE--TRNA-LIGASE-RXN:Threonine--tRNA ligase, EC 6.1.1.3
   0.35 aATP + L-Threonine + H+ + THR_tRNAs + 0.65 ATP => 0.35 aPPI + 0.65 PPi + AMP + Charged THR tRNAs  (cytoplasm)

9. CYSTEINE--TRNA-LIGASE-RXN:Cysteine--tRNA ligase, EC 6.1.1.4
   Charged CYS tRNAs + 0.35 aATP + H+ + 0.65 ATP + L-Cysteine => 0.35 aPPI + AMP + Charged CYS tRNAs + 0.65 PPi  (cytoplasm)

10. LYSINE--TRNA-LIGASE-RXN:Lysine--tRNA ligase, EC 6.1.1.6
   0.65 ATP + 0.35 aATP + L-Lysine + LYS_tRNAs + H+ => AMP + 0.35 aPPI + Charged LYS tRNAs + 0.65 PPi  (cytoplasm)

11. ISOLEUCINE--TRNA-LIGASE-RXN:Isoleucine--tRNA ligase, EC 6.1.1.5
   0.35 aATP + H+ + L-Isoleucine + 0.65 ATP + ILE_tRNAs => 0.65 PPi + AMP + 0.35 aPPI + Charged ILE tRNAs  (cytoplasm)

12. GLYCINE--TRNA-LIGASE-RXN:Glycine--tRNA ligase, EC 6.1.1.14
   Glycine + 0.65 ATP + H+ + GLY_tRNAs + 0.35 aATP => 0.65 PPi + AMP + Charged GLY tRNAs + 0.35 aPPI  (cytoplasm)

13. ALANINE--TRNA-LIGASE-RXN:Alanine--tRNA ligase, EC 6.1.1.7
   ALA_tRNAs + 0.35 aATP + L-ALPHA-ALANINE + H+ + 0.65 ATP => 0.35 aPPI + AMP + Charged ALA tRNAs + 0.65 PPi  (cytoplasm)

14. PHENYLALANINE--TRNA-LIGASE-RXN:Phenylalanine--tRNA ligase, EC 6.1.1.20
   0.65 ATP + 0.35 aATP + L-Phenylalanine + H+ + PHE_tRNAs => Charged PHE tRNAs + AMP + 0.65 PPi + 0.35 aPPI  (cytoplasm)

15. TYROSINE--TRNA-LIGASE-RXN:Tyrosine--tRNA ligase, EC 6.1.1.1
   L-Tyrosine + 0.65 ATP + 0.35 aATP + H+ + TYR_tRNAs => 0.35 aPPI + 0.65 PPi + AMP + Charged TYR tRNAs  (cytoplasm)

16. VALINE--TRNA-LIGASE-RXN:Valine--tRNA ligase, EC 6.1.1.9
   0.35 aATP + H+ + VAL_tRNAs + L-Valine + 0.65 ATP => 0.35 aPPI + Charged VAL tRNAs + AMP + 0.65 PPi  (cytoplasm)

17. METHIONINE--TRNA-LIGASE-RXN:Methionine--tRNA ligase, EC 6.1.1.10
   0.35 aATP + L-Methionine + H+ + MET_tRNAs + 0.65 ATP => Charged MET tRNAs + AMP + 0.65 PPi + 0.35 aPPI  (cytoplasm)

18. PROLINE--TRNA-LIGASE-RXN:Proline--tRNA ligase, EC 6.1.1.4
   0.65 ATP + L-Proline + Charged PRO tRNAs + H+ + 0.35 aATP => AMP + Charged PRO tRNAs + 0.65 PPi + 0.35 aPPI  (cytoplasm)

19. ASPARAGINE--TRNA-LIGASE-RXN:Asparagine--tRNA ligase, EC 6.1.1.22
   0.35 aATP + ASN_tRNAs + H+ + L-Asparagine + 0.65 ATP => Charged ASN tRNAs + 0.35 aPPI + 0.65 PPi + AMP  (cytoplasm)

20. ARGININE--TRNA-LIGASE-RXN:Arginine--tRNA ligase, EC 6.1.1.19
   L-Arginine + 0.35 aATP + H+ + ARG_tRNAs + 0.65 ATP => AMP + Charged ARG tRNAs + 0.65 PPi + 0.35 aPPI  (cytoplasm)